Organism: Homo sapiens
Category: Metabolic

## Description
A triglyceride (TG, triacylglycerol, TAG, or triacylglyceride) is an ester derived from glycerol and three fatty acids. Triglycerides are the main constituents of body fat in humans and other animals, as well as vegetable fat. They are also present in the blood to enable the bidirectional transference of adipose fat and blood glucose from the liver, and are a major component of human skin oils. (Wikipedia) De novo biosynthesis of triglycerides is also known as the phosphatidic acid pathway, and it is mainly associated with the liver and adipose tissue. All membrane-localized enzymes are coloured dark green in the image. First, dihydroxyacetone phosphate (or glycerone phosphate) from glycolysis is used by the cytosolic enzyme glycerol-3-phosphate dehydrogenase [NAD(+)] to synthesize sn-glycerol 3-phosphate. Second, the mitochondrial outer membrane enzyme glycerol-3-phosphate acyltransferase esterifies an acyl-group to the sn-1 position of sn-glycerol 3-phosphate to form 1-acyl-sn-glycerol 3-phosphate (lysophosphatidic acid or LPA). The next three steps are localized to the endoplasmic reticulum membrane. The enzyme 1-acyl-sn-glycerol-3-phosphate acyltransferase converts LPA into phosphatidic acid (1,2-diacyl-sn-glycerol 3-phosphate) by esterifying an acyl-group to the sn-2 position of the glycerol backbone. Next, magnesium-dependent phosphatidate phosphatase catalyzes the conversion of phosphatidic acid into diacylglycerol. Last, the enzyme diacylglycerol O-acyltransferase synthesizes triacylglycerol from diacylglycerol and a fatty acyl-CoA.

## Proteins
Glycerol-3-phosphate acyltransferase 1, mitochondrial (GPAM, Q9HCL2); Glycerol-3-phosphate dehydrogenase [NAD(+)], cytoplasmic (GPD1, P21695); 1-acyl-sn-glycerol-3-phosphate acyltransferase alpha (AGPAT1, Q99943); Diacylglycerol O-acyltransferase 1 (DGAT1, O75907); Phosphatidate phosphatase LPIN1 (LPIN1, Q14693)

## Metabolites
Coenzyme A; DG(24:1(15Z)/16:0/0:0); Dihydroxyacetone phosphate; Docosahexaenoyl-CoA; Glycerol 3-phosphate; Hydrogen Ion; LPA(24:1(15Z)/0:0); NAD; NADH; Nervonoyl-CoA; PA(24:1(15Z)/16:0); Palmityl-CoA; Phosphate; TG(24:1(15Z)/16:0/22:6(4Z,7Z,10Z,13Z,16Z,19Z)); Water

## Steps
1. NADH + Dihydroxyacetone phosphate + Hydrogen Ion => NAD + Glycerol 3-phosphate; catalyst: Glycerol-3-phosphate dehydrogenase [NAD(+)], cytoplasmic (GPD1)
2. Nervonoyl-CoA + Glycerol 3-phosphate => Coenzyme A + LPA(24:1(15Z)/0:0); catalyst: Glycerol-3-phosphate acyltransferase 1, mitochondrial (GPAM)
3. Palmityl-CoA + LPA(24:1(15Z)/0:0) => Coenzyme A + PA(24:1(15Z)/16:0); catalyst: 1-acyl-sn-glycerol-3-phosphate acyltransferase alpha (AGPAT1)
4. Water + PA(24:1(15Z)/16:0) => DG(24:1(15Z)/16:0/0:0) + Phosphate; catalyst: Phosphatidate phosphatase LPIN1 (LPIN1)
5. DG(24:1(15Z)/16:0/0:0) + Docosahexaenoyl-CoA => Coenzyme A + TG(24:1(15Z)/16:0/22:6(4Z,7Z,10Z,13Z,16Z,19Z)); catalyst: Diacylglycerol O-acyltransferase 1 (DGAT1)

## Linked pathways
Glycolysis via Dihydroxyacetone phosphate

## References
PMID 18238778, PMID 21873652, PMID 16214399, PMID 8944226, PMID 24549054, PMID 7772607, PMID 14702039, PMID 17974005

Pathway: De Novo Triacylglycerol Biosynthesis TG(24:1(15Z)/16:0/22:6(4Z,7Z,10Z,13Z,16Z,19Z)) (SMP0023815, PW024690)